Vancomycin resistance - Rickettsia prowazekii Madrid E
KEGG pathway rpr01502
Organism: Rickettsia prowazekii Madrid E (Prokaryotes > Bacteria > Alphaproteobacteria > Rickettsia)
Projected from a reference pathway through KEGG orthologs, so not all of it need apply to this organism.
Class: Human Diseases > Drug resistance: antimicrobial

[Genes]
RP249: D-ALANINE--D-ALANINE LIGASE (ddlB) [K01921; EC 6.3.2.4]
RP095: ALANINE RACEMASE (alr) [K01775; EC 5.1.1.1]
RP596: UDP-N-ACETYLMURAMOYLALANYL-D-GLUTAMYL-2,6-DIAMINOPIMELATE--D-ALANYL-D-ALANYL LIGASE (murF) [K01929; EC 6.3.2.10]
RP595: PHOSPHO-N-ACETYLMURAMOYL-PENTAPEPTIDE-TRANSFERASE (mraY1) [K01000; EC 2.7.8.13]
RP412: MURG PROTEIN (murG) [K02563; EC 2.4.1.227]
